Veillonella sp. 3_1_44 (cgj-tang/MAMBO_MCMC_run): Vitamin B12 metabolism
Organism: Veillonella sp.
3 reactions and 5 genes.
The model file names no subsystems; reactions are grouped by the subsystem or pathway that their identifiers have in BiGG, VMH, KEGG or MetaCyc, so a group may be only a fragment of its pathway.

1. Adenosyl cobinamide kinase (GTP) (ADOCBIK2), EC 2.7.1.156
   Adenosyl cobinamide + GTP -> Adenosyl cobinamide phosphate + GDP + H+  (cytosol)
   Genes: 0000000.0.peg.295

2. sirohydrochlorin cobaltochelatase, irreversible (SHCHCC2), EC 4.99.1.3
   Co2+ + sirohydrochlorin -> cobalt-precorrin 2 + H+  (cytosol)
   Genes: 0000000.0.peg.519 and 0000000.0.peg.520 and 0000000.0.peg.521

3. threonine-phosphate decarboxylase (THRPD), EC 4.1.1.81
   H+ + L-Threonine O-3-phosphate -> D-1-Aminopropan-2-ol O-phosphate + CO2  (cytosol)
   Genes: 0000000.0.peg.300

Genes: 0000000.0.peg.295, 0000000.0.peg.519, 0000000.0.peg.520, 0000000.0.peg.521, 0000000.0.peg.300